Atrazine degradation in Limosilactobacillus mucosae LM1
Subsystem of Lactobacillus mucosae LM1 (Tjmoutinho/Lactobacillus), a genome-scale metabolic model of Limosilactobacillus mucosae LM1. It holds 4 reactions and 3 genes.
The model file names no subsystems; reactions are grouped by the subsystem or pathway that their identifiers have in BiGG, VMH, KEGG or MetaCyc, so a group may be only a fragment of its pathway.

reaction | equation | compartment | EC | gene rule | PMID
rxn04779_c: rxn04779 | H2O + H+ + Cyromazine <=> NH3 + N-Cyclopropylammeline | cytosol | 3.5.4.- | 1130798_._3_._peg_._618 | -
rxn04780_c: rxn04780 | H2O + H+ + N-Cyclopropylammeline <=> NH3 + N-Cyclopropylammelide | cytosol | 3.5.4.- | 1130798_._3_._peg_._618 | -
rxn04781_c: rxn04781 | H2O + H+ + N-Cyclopropylammelide <=> Cyanuric acid + Cyclopropylamine | cytosol | 3.5.4.- | 1130798_._3_._peg_._618 | -
rxn03849_c: biuret amidohydrolase | H2O + Biuret <=> NH3 + Allophanate | cytosol | 3.5.1.84 | 1130798_._3_._peg_._608 or 1130798_._3_._peg_._865 | -

Genes: 1130798_._3_._peg_._618, 1130798_._3_._peg_._608, 1130798_._3_._peg_._865